AGORA2 Escherichia coli KTE62: Folate metabolism
Organism: Escherichia coli KTE62
29 reactions and 34 genes.

- chorismate + L-glutamine -> 4-amino-4-deoxychorismate + L-glutamate in the cytosol. 4-amino-4-deoxychorismate synthase (EC 2.6.1.85), encoded by 1182669.3.2603_22.peg or 1182669.3.4500_21.peg.
- 4-amino-4-deoxychorismate -> 4-Aminobenzoate + proton + Pyruvate in the cytosol. 4-aminobenzoate synthase (EC 4.1.3.38), encoded by 1182669.3.1731.peg.
- 2-Amino-4-hydroxy-6-hydroxymethyl-7,8-dihydropteridine + 4-Aminobenzoate -> Dihydropteroate + Water in the cytosol. dihydropteroate synthase (EC 2.5.1.15), encoded by (A1SW_RS03600 or WP_000764750.1) or WP_000445244.1.
- ATP + Dihydropteroate + L-glutamate -> ADP + 7,8-Dihydrofolate + proton + hydrogenphosphate in the cytosol. dihydrofolate synthase (EC 6.3.2.12), encoded by 1182669.3.3146_11_19.peg.
- 7,8-Dihydrofolate + Nicotinamide adenine dinucleotide phosphate <-> Folate + Nicotinamide adenine dinucleotide phosphate - reduced in the cytosol. dihydrofolate reductase (EC 1.5.1.3), encoded by A1SW_RS12730 or (A1SW_RS20795 or WP_000624375.1 or A1SW_RS15115).
- 7,8-Dihydrofolate + proton + Nicotinamide adenine dinucleotide phosphate - reduced <-> Nicotinamide adenine dinucleotide phosphate + 5,6,7,8-Tetrahydrofolate in the cytosol. Dihydrofolate Reductase (EC 1.5.1.3), encoded by 1182669.3.1871_12.peg or 1182669.3.669_12.peg.
- 5-formyltetrahydrofolate(2-) + L-glutamate <-> proton + N-Formyl-L-glutamate + 5,6,7,8-Tetrahydrofolate in the cytosol. 5-Formyltetrahydrofolate:L-glutamate N-formiminotransferase, encoded by WP_000004421.1 or A1SW_RS03095.
- ATP + L-glutamate + 5,6,7,8-Tetrahydrofolate -> ADP + proton + hydrogenphosphate + Tetrahydrofolyl-[Glu](2) in the cytosol. TetrahydrofolateL-glutamate gamma-ligase (ADP-forming) (EC 6.3.2.17), encoded by 1182669.3.3146_11_19.peg.
- 5-Formiminotetrahydrofolate + L-glutamate <-> N-Formimidoyl-L-glutamate + proton + 5,6,7,8-Tetrahydrofolate in the cytosol. Glutamate formiminotransferase (EC 2.1.2.5) @ Glutamate formyltransferase, encoded by WP_000004421.1 or A1SW_RS03095.
- Glycine + Nicotinamide adenine dinucleotide + 5,6,7,8-Tetrahydrofolate -> Carbon dioxide + 5,10-Methylenetetrahydrofolate + Nicotinamide adenine dinucleotide - reduced + Ammonium in the cytosol. Glycine Cleavage System (EC 2.1.2.10), encoded by A1SW_RS08225 or WP_001028626.1.
- 5-Methyltetrahydrofolate + Nicotinamide adenine dinucleotide phosphate <-> 2 proton + 5,10-Methylenetetrahydrofolate + Nicotinamide adenine dinucleotide phosphate - reduced in the cytosol. methylenetetrahydrofolate reductase NADPH2 (EC 1.5.1.20), encoded by A1SW_RS07600 or WP_000007515.1.
- 5,10-Methylenetetrahydrofolate + Nicotinamide adenine dinucleotide phosphate <-> 5,10-Methenyltetrahydrofolate + Nicotinamide adenine dinucleotide phosphate - reduced in the cytosol. Methylenetetrahydrofolate Dehydrogenase (NADP) (EC 1.5.1.5), encoded by A1SW_RS18450 and A1SW_RS18450.
- 5-formyltetrahydrofolate(2-) + proton <-> Water + 5,10-Methenyltetrahydrofolate in the cytosol. aminomethyltransferase, encoded by WP_001028626.1 or A1SW_RS08225.
- Water + 5,10-Methenyltetrahydrofolate <-> 10-Formyltetrahydrofolate + proton in the cytosol. Methenyltetrahydrofolate Cyclohydrolase (EC 3.5.4.9), encoded by A1SW_RS18450 and A1SW_RS18450.
- 10-Formyltetrahydrofolate + ATP + 4 L-glutamate -> 10-formyltetrahydrofolate-[Glu](5) + ADP + 3 Water + proton + hydrogenphosphate in the cytosol. Folylpolyglutamate Synthetase (10Fthf) (EC 6.3.2.17), encoded by A1SW_RS09220 and A1SW_RS09220.
- 10-Formyltetrahydrofolate + Water -> Formate + proton + 5,6,7,8-Tetrahydrofolate in the cytosol. formyltetrahydrofolate deformylase (EC 3.5.1.10), encoded by WP_000555849.1 or A1SW_RS14300.
- N2-Formyl-N1-(5-phospho-D-ribosyl)glycinamide + 2 proton + 5,6,7,8-Tetrahydrofolate <-> N1-(5-Phospho-D-ribosyl)glycinamide + Water + 5,10-Methenyltetrahydrofolate in the cytosol. rxn03005, encoded by WP_001028626.1 or A1SW_RS08225.
- 2-Amino-4-hydroxy-6-hydroxymethyl-7,8-dihydropteridine diphosphate + 4-Aminobenzoate -> Dihydropteroate + Diphosphate in the cytosol. dihydropteroate synthase (EC 2.5.1.15), encoded by 1182669.3.4320.peg.
- 7,8-dihydroneopterin 3-triphosphate(4-) + 3 Water -> Dihydroneopterin + 2 proton + 3 hydrogenphosphate in the cytosol. alkaline phosphatase (Dihydroneopterin) (EC 3.1.3.1), encoded by A1SW_RS19170 or WP_000814404.1.
- Dihydroneopterin -> 2-Amino-4-hydroxy-6-hydroxymethyl-7,8-dihydropteridine + glycolaldehyde in the cytosol. dihydroneopterin aldolase (EC 4.1.2.25), encoded by 1182669.3.4210_7.peg.
- 2-Amino-4-hydroxy-6-hydroxymethyl-7,8-dihydropteridine + ATP -> 2-Amino-4-hydroxy-6-hydroxymethyl-7,8-dihydropteridine diphosphate + AMP + proton in the cytosol. 2-amino-4-hydroxy-6-hydroxymethyldihydropteridine diphosphokinase (EC 2.7.6.3), encoded by 1182669.3.772.peg.
- meso-2,6-Diaminoheptanedioate + Water + Nicotinamide adenine dinucleotide phosphate <-> proton + L-2-Amino-6-oxopimelate + Nicotinamide adenine dinucleotide phosphate - reduced + Ammonium in the cytosol. Meso-diaminopimelate D-dehydrogenase (EC 1.4.1.16), encoded by 1182669.3.3875.peg.
- 7,8-dihydroneopterin 3-triphosphate(4-) + Water -> Dihydroneopterin monophosphate + proton + Diphosphate in the cytosol. Dihydroneopterin triphosphate pyrophosphatase (EC 3.6.1.-), no gene assigned.
- Dihydroneopterin monophosphate + Water -> Dihydroneopterin + hydrogenphosphate in the cytosol. Dihydroneopterin monophosphate dephosphorylase (EC 3.6.1.-), no gene assigned.
- 5-formyltetrahydrofolate(2-) + ATP -> ADP + 5,10-Methenyltetrahydrofolate + hydrogenphosphate in the cytosol. 5-Formethyltetrahydrofolate Cyclo-Ligase (EC 6.3.3.2), encoded by A1SW_RS05310 or WP_000192752.1.
- GTP + Water -> Formamidopyrimidine nucleoside triphosphate in the cytosol. GTP 7, 8-8, 9-Dihydrolase (EC 3.5.4.16), encoded by A1SW_RS10010 or (A1SW_RS01135 or WP_001065732.1).
- Formamidopyrimidine nucleoside triphosphate + Water -> 2,5-Diaminopyrimidine nucleoside triphosphate + Formate + proton in the cytosol. Formamidopyrimidine Nucleoside Triphosphate 7, 8-8, 9-Dihydrolase (EC 3.5.4.16), encoded by A1SW_RS10010 or (A1SW_RS01135 or WP_001065732.1).
- 2,5-Diaminopyrimidine nucleoside triphosphate -> 2,5-Diamino-6-(5-triphosphoryl-3,4-trihydroxy-2-oxopentyl)- amino-4-oxopyrimidine in the cytosol. GTP 7, 8-8, 9-Dihydrolase (EC 3.5.4.16), encoded by A1SW_RS10010 or (WP_001065732.1 or A1SW_RS01135).
- 7,8-dihydroneopterin 3-triphosphate(4-) + Water -> 2,5-Diamino-6-(5-triphosphoryl-3,4-trihydroxy-2-oxopentyl)- amino-4-oxopyrimidine in the cytosol. 2-Amino-4-Hydroxy-6- (Erythro-1, 2, 3-Trihydroxypropyl) Dihydropteridine Triphosphate 7, 8-8, 9-Dihydrolase (EC 3.5.4.16), encoded by A1SW_RS10010 or (A1SW_RS01135 or WP_001065732.1).

Genes: WP_000004421.1, A1SW_RS03095, 1182669.3.1731.peg, 1182669.3.2603_22.peg, 1182669.3.4500_21.peg, A1SW_RS19170, WP_000814404.1, 1182669.3.3875.peg, A1SW_RS12730, A1SW_RS20795, WP_000624375.1, A1SW_RS15115, 1182669.3.1871_12.peg, 1182669.3.669_12.peg, 1182669.3.3146_11_19.peg, 1182669.3.4210_7.peg, A1SW_RS03600, WP_000764750.1, WP_000445244.1, 1182669.3.4320.peg, WP_001028626.1, A1SW_RS08225, A1SW_RS09220, A1SW_RS05310, WP_000192752.1, WP_000555849.1, A1SW_RS14300, 1182669.3.772.peg, A1SW_RS07600, WP_000007515.1, A1SW_RS18450, A1SW_RS10010, A1SW_RS01135, WP_001065732.1